AGORA2 Enterococcus faecium E3083: Reactions with no subsystem
Organism: Enterococcus faecium E3083
6 reactions and 6 genes.

reaction | equation | compartment | EC | gene rule | PMID
ATP synthase (four protons for one ATP) | ADP [cytosol] + 4 H+ [extracellular space] + phosphate [cytosol] => ATP [cytosol] + H2O [cytosol] + 3 H+ [cytosol] | several | 3.6.3.14 | unknown gene and OKO_RS07955 and OKO_RS07950 and unknown gene and OKO_RS07970 and unknown gene and OKO_RS07960 and OKO_RS07965 and unknown gene | -
frdo | Reduced ferredoxin + NADP+ => Oxidized ferredoxin + H+ + NADPH | cytosol | 1.18.1.2 | - | -
NADH dehydrogenase (menaquinone-8 & 0 protons) | H+ + Menaquinone 8 + NADH => Menaquinol 8 + NAD+ | cytosol | 1.6.5.3 | OKO_RS15265 | -
NADH dehydrogenase (ubiquinone-8 ) | H+ + NADH + Ubiquinone-8 => NAD+ + Ubiquinol-8 | cytosol | 1.6.5.3 | OKO_RS15265 | -
NADH dehydrogenase (demethylmenaquinone-8 & 0 protons) | 2-Demethylmenaquinone 8 + H+ + NADH => 2-Demethylmenaquinol 8 + NAD+ | cytosol | 1.6.5.3 | OKO_RS15265 | -
bio1 | 0.0079397 10-Formyltetrahydrofolate + 0.0079397 2-Demethylmenaquinone 8 + 0.0079397 5-Methyltetrahydrofolate + 0.0079397 acyl carrier protein + 0.0018061 Peptidoglycan polymer (n subunits) + 0.0079397 Adenosylcobalamin + 0.0018061 Anteisoheptadecanoyllipoteichoic acid (n=24), linked, unsubstituted + 0.0018061 Anteisoheptadecanoyllipoteichoic acid (n=24), linked, N-acetyl-D-glucosamine + 0.0018061 Anteisoheptadecanoyllipoteichoic acid (n=24), linked, D-alanine substituted + 0.0018061 Anteisoheptadecanoyllipoteichoic acid (n=24), linked, glucose substituted + 0.26756 L-alanine + 0.0079397 S-Adenosyl-L-methionine + 0.1934 L-arginine + 0.14833 L-asparagine + 0.14833 L-aspartate + 41.2914 ATP + 0.0079397 calcium(2+) + 0.0079397 Chloride + 0.0085871 cardiolipin (tetraoctadecanoyl, n-C18:0) + 0.0085871 cardiolipin (14-methyl-hexadecanoyl, anteiso-C17) + 0.0085871 cardiolipin (15-methyl-hexadecanoyl, iso-C17) + 0.0079397 CoA + 0.0079397 Co2+ + 0.026124 CTP + 0.0079397 Cu2+ + 0.056954 L-cysteine + 0.016583 dATP + 0.010294 dCTP + 0.010294 dGTP + DNA replication + 0.016583 dTTP + 0.0079397 FAD + 0.0079397 Fe2+ + 0.0079397 Fe3+ + 0.261 L-glutamine + 0.261 L-glutamate + 0.40933 Glycine + 0.0018061 glycerol teichoic acid (n=45), linked, unsubstituted + 0.0018061 glycerol teichoic acid (n=45), linked, D-ala substituted + 0.0018061 glycerol teichoic acid (n=45), linked, glucose substituted + 0.0079397 Reduced glutathione + 0.042403 GTP + 41.257 H+ + 0.081948 L-histidine + 0.0018061 Isoheptadecanoyllipoteichoic acid (n=24), linked, unsubstituted + 0.0018061 Isoheptadecanoyllipoteichoic acid (n=24), linked, N-acetyl-D-glucosamine + 0.0018061 Isoheptadecanoyllipoteichoic acid (n=24), linked, D-alanine substituted + 0.0018061 Isoheptadecanoyllipoteichoic acid (n=24), linked, glucose substituted + 0.27043 L-isoleucine + 0.0079397 potassium + 0.34746 L-leucine + 0.3237 L-lysine + 0.1135 L-methionine + 0.0079397 magnesium + 0.0079397 Mn2+ + 0.0079397 Menaquinone 8 + 0.0079397 NAD+ + 0.0079397 NADP+ + 0.0085871 phosphatidylethanolamine (dioctadecanoyl, n-C18:0) + 0.0085871 Phosphatidylethanolamine (14-methyl-hexadecanoyl, anteiso-C17) + 0.0085871 Phosphatidylethanolamine (15-methyl-hexadecanoyl, iso-C17) + 0.0085871 Phosphatidylglycerol (dioctadecanoyl, n-C18:0) + 0.0085871 Phosphatidylglycerol (14-methyl-hexadecanoyl, anteiso-C17) + 0.0085871 Phosphatidylglycerol (15-methyl-hexadecanoyl, iso-C17) + 0.17619 L-phenylalanine + 0.0079397 Protoheme + 0.16103 L-proline + Protein biosynthesis + 0.0079397 Putrescine + 0.0079397 Pyridoxal 5-phosphate + 0.0079397 Ubiquinone-8 + 0.0079397 Riboflavin + RNA transcription + 0.21675 L-serine + 0.0079397 Siroheme + 0.0079397 sulfate + 0.0079397 Spermidine + 0.0018061 Stearoyllipoteichoic acid (n=24), linked, unsubstituted + 0.0018061 Stearoyllipoteichoic acid (n=24), linked, N-acetyl-D-glucosamine + 0.0018061 Stearoyllipoteichoic acid (n=24), linked, D-alanine substituted + 0.0018061 Stearoyllipoteichoic acid (n=24), linked, glucose substituted + 0.0018061 minor teichoic acid (acetylgalactosamine glucose phosphate, n=30) + 0.0079397 5,6,7,8-Tetrahydrofolate + 0.0079397 Thiamine diphosphate + 0.18684 L-threonine + 0.054496 L-tryptophan + 0.11104 L-tyrosine + 0.0018061 Undecaprenyl diphosphate + 0.028225 UTP + 0.30772 L-valine + 0.0079397 Zinc => 0.0072242 Peptidoglycan polymer (n-1 subunits) + 41.257 ADP + 0.0079397 apoprotein + Produced biomass + 0.0079397 Cobinamide + 0.0079397 5,6-Dimethylbenzimidazole + 45.354 H2O + 41.2491 phosphate + 0.1849 Diphosphate | cytosol | - | - | -